Pathway: Metabolic pathways - Methanococcus maripaludis C7 (part 2 of 4)
KEGG pathway mmz01100
Organism: Methanococcus maripaludis C7 (Prokaryotes > Archaea > Methanobacteriota > Methanococcus)
The steps and any description are KEGG's general ones. This genome's genes are matched to them by orthology.

## Threonine biosynthesis, aspartate => homoserine => threonine (module M00018, complete in this genome)
(5) O-Phospho-L-homoserine <=> L-Threonine. O-Phospho-L-homoserine + H2O <=> L-Threonine + Orthophosphate (R01466, EC 4.2.3.1). Catalysed by threonine synthase: MmarC7_1134.

## F420 biosynthesis, archaea (module M00378, complete in this genome)
(1) 5-Amino-6-(1-D-ribitylamino)uracil <=> 5-Amino-5-(4-hydroxybenzyl)-6-(D-ribitylimino)-5,6-dihydrouracil. 5-Amino-6-(1-D-ribitylamino)uracil + L-Tyrosine + S-Adenosyl-L-methionine <=> 5-Amino-5-(4-hydroxybenzyl)-6-(D-ribitylimino)-5,6-dihydrouracil + Iminoglycine + L-Methionine + 5'-Deoxyadenosine (R12161, EC 2.5.1.147). Catalysed by 5-amino-6-(D-ribitylamino)uracil---L-tyrosine 4-hydroxyphenyl transferase: MmarC7_1053, MmarC7_1054.
(2) 5-Amino-5-(4-hydroxybenzyl)-6-(D-ribitylimino)-5,6-dihydrouracil <=> 7,8-Didemethyl-8-hydroxy-5-deazariboflavin. 5-Amino-5-(4-hydroxybenzyl)-6-(D-ribitylimino)-5,6-dihydrouracil + S-Adenosyl-L-methionine <=> 7,8-Didemethyl-8-hydroxy-5-deazariboflavin + Ammonia + L-Methionine + 5'-Deoxyadenosine (R12162, EC 4.3.1.32). Catalysed by 7,8-didemethyl-8-hydroxy-5-deazariboflavin synthase: MmarC7_0124.
(3) New starting compound: (2S)-2-Phospholactate <=> (2S)-Lactyl-2-diphospho-5'-guanosine. (2S)-2-Phospholactate + GTP <=> (2S)-Lactyl-2-diphospho-5'-guanosine + Diphosphate (R09397, EC 2.7.7.68). Catalysed by 2-phospho-L-lactate/phosphoenolpyruvate guanylyltransferase: MmarC7_1116.
(4) (2S)-Lactyl-2-diphospho-5'-guanosine + 7,8-Didemethyl-8-hydroxy-5-deazariboflavin <=> Coenzyme F420-0. 7,8-Didemethyl-8-hydroxy-5-deazariboflavin + (2S)-Lactyl-2-diphospho-5'-guanosine <=> Coenzyme F420-0 + GMP (R09398, EC 2.7.8.28). Catalysed by LPPG:FO 2-phospho-L-lactate transferase: MmarC7_1402.
(5) Coenzyme F420-0 <=> Coenzyme F420-1. Coenzyme F420-0 + GTP + L-Glutamate <=> Coenzyme F420-1 + GDP + Orthophosphate (R09399, EC 6.3.2.31). Catalysed by coenzyme F420-0:L-glutamate ligase / coenzyme F420-1:gamma-L-glutamate ligase: MmarC7_0184.
(6) Coenzyme F420-1 <=> Coenzyme F420. Coenzyme F420-1 + GTP + L-Glutamate <=> Coenzyme F420 + GDP + Orthophosphate (R09400, EC 6.3.2.34). Catalysed by coenzyme F420-0:L-glutamate ligase / coenzyme F420-1:gamma-L-glutamate ligase: MmarC7_0184.

## Coenzyme M biosynthesis (module M00358, complete in this genome)
(1) Phosphoenolpyruvate <=> (2R)-O-Phospho-3-sulfolactate. (2R)-O-Phospho-3-sulfolactate <=> Sulfite + Phosphoenolpyruvate (R07476, EC 4.4.1.19). Catalysed by phosphosulfolactate synthase: MmarC7_1277.
(2) (2R)-O-Phospho-3-sulfolactate <=> (2R)-3-Sulfolactate. (2R)-O-Phospho-3-sulfolactate + H2O <=> (2R)-3-Sulfolactate + Orthophosphate (R05789, EC 3.1.3.71). Catalysed by 2-phosphosulfolactate phosphatase: MmarC7_1161.
(3) (2R)-3-Sulfolactate <=> 3-Sulfopyruvate. (2R)-3-Sulfolactate + NAD+ <=> 3-Sulfopyruvate + NADH + H+ (R07136, EC 1.1.1.337, 1.1.1.37). Catalysed by malate dehydrogenase: MmarC7_1669; L-2-hydroxycarboxylate dehydrogenase (NAD+): MmarC7_0385.
(4) 3-Sulfopyruvate <=> Sulfoacetaldehyde. 3-Sulfopyruvate <=> Sulfoacetaldehyde + CO2 (R05774, EC 4.1.1.79). Catalysed by sulfopyruvate decarboxylase subunit alpha: MmarC7_1409; sulfopyruvate decarboxylase subunit beta: MmarC7_0964.
(5) Sulfoacetaldehyde <=> Coenzyme M. [Protein]-S-sulfanyl-L-cysteine + Sulfoacetaldehyde + 4 Reduced ferredoxin + 4 H+ <=> [Protein]-L-cysteine + Coenzyme M + 4 Oxidized ferredoxin (R09153, EC 2.8.1.17). Catalysed by sulfoacetaldehyde sulfurtransferase: MmarC7_0850.

## Ornithine biosynthesis, glutamate => ornithine (module M00028, complete in this genome)
(1) L-Glutamate <=> N-Acetyl-L-glutamate. Acetyl-CoA + L-Glutamate <=> CoA + N-Acetyl-L-glutamate (R00259, EC 2.3.1.1). Catalysed by glutamate N-acetyltransferase / amino-acid N-acetyltransferase: MmarC7_0145.
(2) N-Acetyl-L-glutamate <=> N-Acetyl-L-glutamate 5-phosphate. ATP + N-Acetyl-L-glutamate <=> ADP + N-Acetyl-L-glutamate 5-phosphate (R02649, EC 2.7.2.8). Catalysed by acetylglutamate kinase: MmarC7_1060.
(3) N-Acetyl-L-glutamate 5-phosphate <=> N-Acetyl-L-glutamate 5-semialdehyde. N-Acetyl-L-glutamate 5-semialdehyde + Orthophosphate + NADP+ <=> N-Acetyl-L-glutamate 5-phosphate + NADPH + H+ (R03443, EC 1.2.1.38). Catalysed by N-acetyl-gamma-glutamyl-phosphate reductase: MmarC7_1115.
(4) N-Acetyl-L-glutamate 5-semialdehyde <=> N-Acetylornithine. N-Acetylornithine + 2-Oxoglutarate <=> N-Acetyl-L-glutamate 5-semialdehyde + L-Glutamate (R02283, EC 2.6.1.11). Catalysed by acetylornithine/N-succinyldiaminopimelate aminotransferase: MmarC7_0353.
(5) N-Acetylornithine <=> L-Ornithine. N-Acetylornithine + L-Glutamate <=> L-Ornithine + N-Acetyl-L-glutamate (R02282, EC 2.3.1.35). Catalysed by glutamate N-acetyltransferase / amino-acid N-acetyltransferase: MmarC7_0145.

## Pyrimidine ribonucleotide biosynthesis, UMP => UDP/UTP,CDP/CTP (module M00052, complete in this genome)
(1) UMP <=> UDP. ATP + UMP <=> ADP + UDP (R00158, EC 2.7.4.22). Catalysed by uridylate kinase: MmarC7_1383.
(2) UDP <=> UTP. ATP + UDP <=> ADP + UTP (R00156, EC 2.7.4.6). Catalysed by nucleoside-diphosphate kinase: MmarC7_1286.
(3) UTP <=> CTP. ATP + UTP + Ammonia <=> ADP + Orthophosphate + CTP (R00571, EC 6.3.4.2). Catalysed by CTP synthase: MmarC7_0141. Alternatively: ATP + UTP + L-Glutamine + H2O <=> ADP + Orthophosphate + CTP + L-Glutamate (R00573, EC 6.3.4.2). Catalysed by CTP synthase: MmarC7_0141.
(4) CTP <=> CDP. ATP + CDP <=> ADP + CTP (R00570, EC 2.7.4.6). Catalysed by nucleoside-diphosphate kinase: MmarC7_1286.

## Pentose phosphate pathway, non-oxidative phase, fructose-6P => ribose-5P (module M00007, complete in this genome)
(1) D-Fructose 6-phosphate + D-Glyceraldehyde 3-phosphate <=> D-Erythrose 4-phosphate + D-Xylulose 5-phosphate (R01067, EC 2.2.1.1). Catalysed by transketolase: MmarC7_0365, MmarC7_0367.
(2) D-Erythrose 4-phosphate + D-Fructose 6-phosphate <=> Sedoheptulose 7-phosphate + D-Glyceraldehyde 3-phosphate. Sedoheptulose 7-phosphate + D-Glyceraldehyde 3-phosphate <=> D-Erythrose 4-phosphate + D-Fructose 6-phosphate (R08575, EC 2.2.1.2). Catalysed by transaldolase: MmarC7_0553.
(3) Sedoheptulose 7-phosphate + D-Glyceraldehyde 3-phosphate <=> D-Ribose 5-phosphate + D-Xylulose 5-phosphate (R01641, EC 2.2.1.1). Catalysed by transketolase: MmarC7_0365, MmarC7_0367.
(4) D-Xylulose 5-phosphate <=> D-Ribulose 5-phosphate. D-Ribulose 5-phosphate <=> D-Xylulose 5-phosphate (R01529, EC 5.1.3.1). Catalysed by ribulose-phosphate 3-epimerase: MmarC7_0366.
(5) D-Ribulose 5-phosphate <=> D-Ribose 5-phosphate. D-Ribose 5-phosphate <=> D-Ribulose 5-phosphate (R01056, EC 5.3.1.6). Catalysed by ribose 5-phosphate isomerase A: MmarC7_0436.

## Biotin biosynthesis, pimeloyl-ACP/CoA => biotin (module M00123, complete in this genome)
(1) Pimeloyl-[acyl-carrier protein] <=> 8-Amino-7-oxononanoate. Pimeloyl-[acyl-carrier protein] + L-Alanine <=> 8-Amino-7-oxononanoate + Acyl-carrier protein + CO2 (R10124, EC 2.3.1.47). Catalysed by 8-amino-7-oxononanoate synthase: MmarC7_0821.
(2) New starting compound: Pimeloyl-CoA <=> 8-Amino-7-oxononanoate. Pimeloyl-CoA + L-Alanine <=> 8-Amino-7-oxononanoate + CoA + CO2 (R03210, EC 2.3.1.47). Catalysed by 8-amino-7-oxononanoate synthase: MmarC7_0821.
(3) 8-Amino-7-oxononanoate <=> 7,8-Diaminononanoate. S-Adenosyl-L-methionine + 8-Amino-7-oxononanoate <=> S-Adenosyl-4-methylthio-2-oxobutanoate + 7,8-Diaminononanoate (R03231, EC 2.6.1.62). Catalysed by adenosylmethionine---8-amino-7-oxononanoate aminotransferase: MmarC7_0110.
(4) 7,8-Diaminononanoate <=> Dethiobiotin. ATP + 7,8-Diaminononanoate + CO2 <=> ADP + Orthophosphate + Dethiobiotin (R03182, EC 6.3.3.3). Catalysed by dethiobiotin synthetase: MmarC7_0820.
(5) Dethiobiotin <=> Biotin. Dethiobiotin + Sulfur donor + 2 S-Adenosyl-L-methionine + 2 e- + 2 H+ <=> Biotin + 2 L-Methionine + 2 5'-Deoxyadenosine (R01078, EC 2.8.1.6). Catalysed by biotin synthase: MmarC7_0484.

## Molybdenum cofactor biosynthesis, GTP => molybdenum cofactor (module M00880, complete in this genome)
(1) GTP <=> (8S)-3',8-Cyclo-7,8-dihydroguanosine 5'-triphosphate. GTP + S-Adenosyl-L-methionine + Reduced acceptor <=> (8S)-3',8-Cyclo-7,8-dihydroguanosine 5'-triphosphate + 5'-Deoxyadenosine + L-Methionine + Acceptor (R09394, EC 4.1.99.22). Catalysed by GTP 3',8-cyclase: MmarC7_1590.
(2) (8S)-3',8-Cyclo-7,8-dihydroguanosine 5'-triphosphate <=> Precursor Z. (8S)-3',8-Cyclo-7,8-dihydroguanosine 5'-triphosphate + H2O <=> Precursor Z + Diphosphate (R11372, EC 4.6.1.17). Catalysed by cyclic pyranopterin monophosphate synthase: MmarC7_0319.
(3) Precursor Z <=> Molybdopterin. Precursor Z + 2 Thiocarboxy-[sulfur-carrier protein] <=> Molybdopterin + 2 Sulfur-carrier protein (R09395, EC 2.8.1.12). Catalysed by molybdopterin synthase catalytic subunit: MmarC7_0481.
(4) Molybdopterin <=> Adenylated molybdopterin. ATP + Molybdopterin <=> Diphosphate + Adenylated molybdopterin (R09726, EC 2.7.7.75). Catalysed by molybdopterin adenylyltransferase: MmarC7_0729.
(5) Adenylated molybdopterin <=> Molybdoenzyme molybdenum cofactor. Adenylated molybdopterin + Molybdate <=> Molybdoenzyme molybdenum cofactor + AMP + H2O (R09735, EC 2.10.1.1). Catalysed by molybdopterin molybdotransferase: MmarC7_0866, MmarC7_1533, MmarC7_1564.

## Thiamine biosynthesis, archaea, AIR (+ NAD+) => TMP/TPP (module M00896, complete in this genome)
(1) Glycine + NAD+ <=> ADP-5-ethyl-4-methylthiazole-2-carboxylate. NAD+ + Glycine + Hydrogen sulfide <=> Nicotinamide + ADP-5-ethyl-4-methylthiazole-2-carboxylate + 3 H2O (R12026, EC 2.4.2.59). Catalysed by sulfide-dependent adenosine diphosphate thiazole synthase: MmarC7_0597.
(2) ADP-5-ethyl-4-methylthiazole-2-carboxylate <=> 2-(2-Carboxy-4-methylthiazol-5-yl)ethyl phosphate. Reaction R10711. No gene is listed for this step.
(3) New starting compound: Aminoimidazole ribotide <=> 4-Amino-2-methyl-5-(phosphooxymethyl)pyrimidine. Aminoimidazole ribotide + S-Adenosyl-L-methionine <=> 4-Amino-2-methyl-5-(phosphooxymethyl)pyrimidine + 5'-Deoxyadenosine + L-Methionine + Formate + CO (R03472, EC 4.1.99.17). Catalysed by phosphomethylpyrimidine synthase: MmarC7_1186.
(4) 4-Amino-2-methyl-5-(phosphooxymethyl)pyrimidine <=> 4-Amino-5-hydroxymethyl-2-methylpyrimidine diphosphate. ATP + 4-Amino-2-methyl-5-(phosphooxymethyl)pyrimidine <=> ADP + 4-Amino-5-hydroxymethyl-2-methylpyrimidine diphosphate (R04509, EC 2.7.4.7). Catalysed by hydroxymethylpyrimidine kinase / phosphomethylpyrimidine kinase / thiamine-phosphate diphosphorylase: MmarC7_0912.
(5) 4-Amino-5-hydroxymethyl-2-methylpyrimidine diphosphate + 2-(2-Carboxy-4-methylthiazol-5-yl)ethyl phosphate <=> Thiamin monophosphate. 4-Amino-5-hydroxymethyl-2-methylpyrimidine diphosphate + 2-(2-Carboxy-4-methylthiazol-5-yl)ethyl phosphate <=> Thiamin monophosphate + Diphosphate + CO2 (R10712, EC 2.5.1.3). Catalysed by thiamine-phosphate pyrophosphorylase: MmarC7_0390; hydroxymethylpyrimidine kinase / phosphomethylpyrimidine kinase / thiamine-phosphate diphosphorylase: MmarC7_0912.
(6) Thiamin monophosphate <=> Thiamin diphosphate. ATP + Thiamin monophosphate <=> ADP + Thiamin diphosphate (R00617, EC 2.7.4.16). Catalysed by thiamine-monophosphate kinase: MmarC7_0376.

## Adenine ribonucleotide biosynthesis, IMP => ADP,ATP (module M00049, complete in this genome)
(1) IMP <=> N6-(1,2-Dicarboxyethyl)-AMP. GTP + IMP + L-Aspartate <=> GDP + Orthophosphate + N6-(1,2-Dicarboxyethyl)-AMP (R01135, EC 6.3.4.4). Catalysed by adenylosuccinate synthase: MmarC7_0677.
(2) N6-(1,2-Dicarboxyethyl)-AMP <=> AMP. N6-(1,2-Dicarboxyethyl)-AMP <=> Fumarate + AMP (R01083, EC 4.3.2.2). Catalysed by adenylosuccinate lyase: MmarC7_0216.
(3) AMP <=> ADP. ATP + AMP <=> 2 ADP (R00127, EC 2.7.4.3). Catalysed by adenylate kinase: MmarC7_0285; adenylate kinase: MmarC7_0782.
(4) ADP <=> ATP. ATP + NDP <=> ADP + Nucleoside triphosphate (R00331, EC 2.7.4.6). Catalysed by nucleoside-diphosphate kinase: MmarC7_1286.

## Polyamine biosynthesis, arginine => agmatine => putrescine => spermidine (module M00133, complete in this genome)
(1) L-Arginine <=> Agmatine. L-Arginine <=> Agmatine + CO2 (R00566, EC 4.1.1.19). Catalysed by arginine decarboxylase: MmarC7_0829.
(2) Agmatine <=> Putrescine. Agmatine + H2O <=> Putrescine + Urea (R01157, EC 3.5.3.11). Catalysed by agmatinase: MmarC7_0832.
(3) New starting compound: S-Adenosyl-L-methionine <=> S-Adenosylmethioninamine. S-Adenosyl-L-methionine + H+ <=> S-Adenosylmethioninamine + CO2 (R00178, EC 4.1.1.50). Catalysed by S-adenosylmethionine decarboxylase: MmarC7_0830.
(4) S-Adenosylmethioninamine + Putrescine <=> Spermidine. S-Adenosylmethioninamine + Putrescine <=> 5'-Methylthioadenosine + Spermidine (R01920, EC 2.5.1.16). Catalysed by spermidine synthase: MmarC7_0831.

## Isoleucine biosynthesis, pyruvate => 2-oxobutanoate (module M00535, complete in this genome)
(1) Pyruvate <=> (R)-2-Methylmalate. Acetyl-CoA + Pyruvate + H2O <=> (R)-2-Methylmalate + CoA (R07399, EC 2.3.3.21). Catalysed by (R)-citramalate synthase: MmarC7_0260.
(2) (R)-2-Methylmalate <=> 2-Methylmaleate. (R)-2-Methylmalate <=> 2-Methylmaleate + H2O (R03896, EC 4.2.1.35). Catalysed by 3-isopropylmalate/(R)-2-methylmalate dehydratase large subunit: MmarC7_0399; 3-isopropylmalate/(R)-2-methylmalate dehydratase small subunit: MmarC7_1135.
(3) 2-Methylmaleate <=> D-erythro-3-Methylmalate. 2-Methylmaleate + H2O <=> D-erythro-3-Methylmalate (R03898, EC 4.2.1.35). Catalysed by 3-isopropylmalate/(R)-2-methylmalate dehydratase large subunit: MmarC7_0399; 3-isopropylmalate/(R)-2-methylmalate dehydratase small subunit: MmarC7_1135.
(4) D-erythro-3-Methylmalate <=> 2-Oxobutanoate. 2-Oxobutanoate + CO2 + NADH + H+ <=> D-erythro-3-Methylmalate + NAD+ (R00994, EC 1.1.1.85). Catalysed by 3-isopropylmalate dehydrogenase: MmarC7_1558.

## Leucine biosynthesis, 2-oxoisovalerate => 2-oxoisocaproate (module M00432, complete in this genome)
(1) 3-Methyl-2-oxobutanoic acid + Acetyl-CoA <=> alpha-Isopropylmalate. alpha-Isopropylmalate + CoA <=> Acetyl-CoA + 3-Methyl-2-oxobutanoic acid + H2O (R01213, EC 2.3.3.13). Catalysed by 2-isopropylmalate synthase: MmarC7_0316.
(2) alpha-Isopropylmalate => (2R,3S)-3-Isopropylmalate. alpha-Isopropylmalate <=> 2-Isopropylmaleate + H2O (R03968, EC 4.2.1.33). Catalysed by 3-isopropylmalate/(R)-2-methylmalate dehydratase large subunit: MmarC7_0399; 3-isopropylmalate/(R)-2-methylmalate dehydratase small subunit: MmarC7_1135. Then: (2R,3S)-3-Isopropylmalate <=> 2-Isopropylmaleate + H2O (R04001, EC 4.2.1.33). Catalysed by 3-isopropylmalate/(R)-2-methylmalate dehydratase large subunit: MmarC7_0399; 3-isopropylmalate/(R)-2-methylmalate dehydratase small subunit: MmarC7_1135.
(3) (2R,3S)-3-Isopropylmalate <=> 4-Methyl-2-oxopentanoate. (2R,3S)-3-Isopropylmalate + NAD+ <=> (2S)-2-Isopropyl-3-oxosuccinate + NADH + H+ (R04426, EC 1.1.1.85). Catalysed by 3-isopropylmalate dehydrogenase: MmarC7_1558. Then: 4-Methyl-2-oxopentanoate + CO2 <=> (2S)-2-Isopropyl-3-oxosuccinate (R01652). Non-enzymatic.

## UDP-GlcNAc biosynthesis, prokaryotes, Fru-6P => UDP-GlcNAc (module M00909, complete in this genome)
(1) D-Fructose 6-phosphate <=> D-Glucosamine 6-phosphate. L-Glutamine + D-Fructose 6-phosphate <=> L-Glutamate + D-Glucosamine 6-phosphate (R00768, EC 2.6.1.16). Catalysed by glutamine---fructose-6-phosphate transaminase (isomerizing): MmarC7_0953.
(2) D-Glucosamine 6-phosphate <=> alpha-D-Glucosamine 1-phosphate. alpha-D-Glucosamine 1-phosphate <=> D-Glucosamine 6-phosphate (R02060, EC 5.4.2.10). Catalysed by phosphoglucosamine mutase: MmarC7_0330.
(3) alpha-D-Glucosamine 1-phosphate <=> N-Acetyl-alpha-D-glucosamine 1-phosphate. Acetyl-CoA + alpha-D-Glucosamine 1-phosphate <=> CoA + N-Acetyl-alpha-D-glucosamine 1-phosphate (R05332, EC 2.3.1.157). Catalysed by UDP-N-acetylglucosamine diphosphorylase / glucose-1-phosphate thymidylyltransferase / UDP-N-acetylgalactosamine diphosphorylase / glucosamine-1-phosphate N-acetyltransferase / galactosamine-1-phosphate N-acetyltransferase: MmarC7_0329.
(4) N-Acetyl-alpha-D-glucosamine 1-phosphate <=> UDP-N-acetyl-alpha-D-glucosamine. UTP + N-Acetyl-alpha-D-glucosamine 1-phosphate <=> Diphosphate + UDP-N-acetyl-alpha-D-glucosamine (R00416, EC 2.7.7.23). Catalysed by UDP-N-acetylglucosamine diphosphorylase / glucose-1-phosphate thymidylyltransferase / UDP-N-acetylgalactosamine diphosphorylase / glucosamine-1-phosphate N-acetyltransferase / galactosamine-1-phosphate N-acetyltransferase: MmarC7_0329.

## Thiamine salvage pathway, HMP/HET => TMP (module M00899, complete in this genome)
(1) 5-(2-Hydroxyethyl)-4-methylthiazole <=> 4-Methyl-5-(2-phosphooxyethyl)thiazole. ATP + 5-(2-Hydroxyethyl)-4-methylthiazole <=> ADP + 4-Methyl-5-(2-phosphooxyethyl)thiazole (R04448, EC 2.7.1.50). Catalysed by hydroxyethylthiazole kinase: MmarC7_0389.
(2) New starting compound: 4-Amino-5-hydroxymethyl-2-methylpyrimidine <=> 4-Amino-2-methyl-5-(phosphooxymethyl)pyrimidine. ATP + 4-Amino-5-hydroxymethyl-2-methylpyrimidine <=> ADP + 4-Amino-2-methyl-5-(phosphooxymethyl)pyrimidine (R03471, EC 2.7.1.49). Catalysed by hydroxymethylpyrimidine kinase / phosphomethylpyrimidine kinase / thiamine-phosphate diphosphorylase: MmarC7_0912.
(3) 4-Amino-2-methyl-5-(phosphooxymethyl)pyrimidine <=> 4-Amino-5-hydroxymethyl-2-methylpyrimidine diphosphate. Reaction R04509 (MmarC7_0912), as in step 4 of module M00896.
(4) 4-Amino-5-hydroxymethyl-2-methylpyrimidine diphosphate + 4-Methyl-5-(2-phosphooxyethyl)thiazole <=> Thiamin monophosphate. 4-Amino-5-hydroxymethyl-2-methylpyrimidine diphosphate + 4-Methyl-5-(2-phosphooxyethyl)thiazole <=> Diphosphate + Thiamin monophosphate (R03223, EC 2.5.1.3). Catalysed by thiamine-phosphate pyrophosphorylase: MmarC7_0390; hydroxymethylpyrimidine kinase / phosphomethylpyrimidine kinase / thiamine-phosphate diphosphorylase: MmarC7_0912.

## C10-C20 isoprenoid biosynthesis, bacteria (module M00364, complete in this genome)
(1) Dimethylallyl diphosphate + Isopentenyl diphosphate <=> Geranyl diphosphate. Dimethylallyl diphosphate + Isopentenyl diphosphate <=> Diphosphate + Geranyl diphosphate (R01658, EC 2.5.1.1). Catalysed by geranylgeranyl diphosphate synthase, type I: MmarC7_1042.
(2) Geranyl diphosphate + Isopentenyl diphosphate <=> trans,trans-Farnesyl diphosphate. Geranyl diphosphate + Isopentenyl diphosphate <=> Diphosphate + trans,trans-Farnesyl diphosphate (R02003, EC 2.5.1.10). Catalysed by geranylgeranyl diphosphate synthase, type I: MmarC7_1042.
(3) trans,trans-Farnesyl diphosphate + Isopentenyl diphosphate <=> Geranylgeranyl diphosphate. trans,trans-Farnesyl diphosphate + Isopentenyl diphosphate <=> Diphosphate + Geranylgeranyl diphosphate (R02061, EC 2.5.1.29). Catalysed by geranylgeranyl diphosphate synthase, type I: MmarC7_1042.

## Acetyl-CoA pathway, CO2 => acetyl-CoA (module M00422, complete in this genome)
(1) CO2 <=> CO. CO + H2O + 2 Oxidized ferredoxin <=> CO2 + 2 Reduced ferredoxin + 2 H+ (R07157, EC 1.2.7.4). Catalysed by anaerobic carbon-monoxide dehydrogenase, CODH/ACS complex subunit alpha: MmarC7_0227; anaerobic carbon-monoxide dehydrogenase, CODH/ACS complex subunit epsilon: MmarC7_0226; anaerobic carbon-monoxide dehydrogenase iron sulfur subunit: MmarC7_0746, MmarC7_0747.
(2) CO <=> Acetyl-CoA. Reaction R09096 (MmarC7_0225, MmarC7_0223, MmarC7_0222), as in step 3 of module M00357. Alternatively: Acetyl-CoA + Tetrahydrosarcinapterin <=> CoA + 5-Methyl-H4SPT + CO (R10219). Catalysed by acetyl-CoA decarbonylase/synthase, CODH/ACS complex subunit beta: MmarC7_0225; acetyl-CoA decarbonylase/synthase, CODH/ACS complex subunit delta: MmarC7_0223; acetyl-CoA decarbonylase/synthase, CODH/ACS complex subunit gamma: MmarC7_0222.

## Pentose phosphate pathway, archaea, fructose-6P => ribose-5P (module M00580, complete in this genome)
(1) D-Fructose 6-phosphate <=> D-arabino-Hex-3-ulose 6-phosphate. D-arabino-Hex-3-ulose 6-phosphate <=> D-Fructose 6-phosphate (R05339, EC 5.3.1.27). Catalysed by 3-hexulose-6-phosphate synthase / 6-phospho-3-hexuloisomerase: MmarC7_0516.
(2) D-arabino-Hex-3-ulose 6-phosphate <=> D-Ribulose 5-phosphate. D-Ribulose 5-phosphate + Formaldehyde <=> D-arabino-Hex-3-ulose 6-phosphate (R05338, EC 4.1.2.43). Catalysed by 3-hexulose-6-phosphate synthase / 6-phospho-3-hexuloisomerase: MmarC7_0516.
(3) D-Ribulose 5-phosphate <=> D-Ribose 5-phosphate. Reaction R01056 (MmarC7_0436), as in step 5 of module M00007.

## Pyruvate oxidation, pyruvate => acetyl-CoA (module M00307, complete in this genome)
(1) Pyruvate + Thiamin diphosphate => 2-(alpha-Hydroxyethyl)thiamine diphosphate. Pyruvate + Thiamin diphosphate <=> 2-(alpha-Hydroxyethyl)thiamine diphosphate + CO2 (R00014, EC 2.2.1.6). Catalysed by acetolactate synthase I/II/III large subunit: MmarC7_1141, MmarC7_1674; acetolactate synthase I/III small subunit: MmarC7_1675.
(2) 2-(alpha-Hydroxyethyl)thiamine diphosphate + Enzyme N6-(lipoyl)lysine => [Dihydrolipoyllysine-residue acetyltransferase] S-acetyldihydrolipoyllysine + Thiamin diphosphate. Reaction R03270. No gene is listed for this step.
(3) [Dihydrolipoyllysine-residue acetyltransferase] S-acetyldihydrolipoyllysine => Acetyl-CoA + Enzyme N6-(dihydrolipoyl)lysine. Reaction R02569. No gene is listed for this step.
Alternative to steps 1-3: Pyruvate <=> Acetyl-CoA. Pyruvate + CoA + NAD+ <=> Acetyl-CoA + CO2 + NADH + H+ (R00209, EC 1.2.1.104). Catalysed by dihydrolipoyl dehydrogenase: MmarC7_0577. Alternatively: Reaction R01196 (MmarC7_0749, MmarC7_0748, MmarC7_0750, MmarC7_0751, MmarC7_1000, MmarC7_1308, MmarC7_0561, MmarC7_1307), as in step 1 of module M00620.
(4) Enzyme N6-(dihydrolipoyl)lysine <=> Enzyme N6-(lipoyl)lysine. Enzyme N6-(dihydrolipoyl)lysine + NAD+ <=> Enzyme N6-(lipoyl)lysine + NADH + H+ (R07618, EC 1.8.1.4). Catalysed by dihydrolipoyl dehydrogenase: MmarC7_0577.

## Arginine biosynthesis, ornithine => arginine (module M00844, complete in this genome)
(1) Carbamoyl phosphate + L-Ornithine <=> L-Citrulline. Carbamoyl phosphate + L-Ornithine <=> Orthophosphate + L-Citrulline (R01398, EC 2.1.3.3). Catalysed by ornithine carbamoyltransferase: MmarC7_1572.
(2) L-Citrulline + L-Aspartate <=> N-(L-Arginino)succinate. ATP + L-Citrulline + L-Aspartate <=> AMP + Diphosphate + N-(L-Arginino)succinate (R01954, EC 6.3.4.5). Catalysed by argininosuccinate synthase: MmarC7_1072.
(3) N-(L-Arginino)succinate <=> L-Arginine + Fumarate. N-(L-Arginino)succinate <=> Fumarate + L-Arginine (R01086, EC 4.3.2.1). Catalysed by argininosuccinate lyase: MmarC7_1010.

## GDP-Man biosynthesis, Fru-6P => GDP-Man (module M01000, complete in this genome)
(1) D-Fructose 6-phosphate <=> D-Mannose 6-phosphate. D-Mannose 6-phosphate <=> D-Fructose 6-phosphate (R00772, EC 5.3.1.8). Catalysed by mannose-1-phosphate guanylyltransferase / mannose-6-phosphate isomerase: MmarC7_0332.
(2) D-Mannose 6-phosphate <=> D-Mannose 1-phosphate (R01818, EC 5.4.2.8). Catalysed by phosphomannomutase: MmarC7_0617.
(3) D-Mannose 1-phosphate <=> GDP-mannose. GTP + D-Mannose 1-phosphate <=> Diphosphate + GDP-mannose (R00885, EC 2.7.7.13). Catalysed by mannose-1-phosphate guanylyltransferase / mannose-6-phosphate isomerase: MmarC7_0332.

## GDP-L-Fuc biosynthesis, GDP-Man => GDP-L-Fuc (module M01016, complete in this genome)
(1) GDP-mannose <=> GDP-4-dehydro-6-deoxy-D-mannose. GDP-mannose <=> GDP-4-dehydro-6-deoxy-D-mannose + H2O (R00888, EC 4.2.1.47). Catalysed by GDPmannose 4,6-dehydratase: MmarC7_0340.
(2) GDP-4-dehydro-6-deoxy-D-mannose <=> GDP-L-fucose. GDP-L-fucose + NADP+ <=> GDP-4-dehydro-6-deoxy-D-mannose + NADPH + H+ (R05692, EC 1.1.1.271). Catalysed by GDP-L-fucose synthase: MmarC7_0339.

## UDP-ManNAcA biosynthesis, UDP-GlcNAc => UDP-ManNAcA (module M01014, complete in this genome)
(1) UDP-N-acetyl-alpha-D-glucosamine <=> UDP-N-acetyl-D-mannosamine (R00420, EC 5.1.3.14). Catalysed by UDP-N-acetylglucosamine 2-epimerase (non-hydrolysing): MmarC7_1732.
(2) UDP-N-acetyl-D-mannosamine <=> UDP-N-acetyl-D-mannosaminouronate. UDP-N-acetyl-D-mannosamine + 2 NAD+ + H2O <=> UDP-N-acetyl-D-mannosaminouronate + 2 NADH + 2 H+ (R03317, EC 1.1.1.336). Catalysed by UDP-N-acetyl-D-mannosaminuronic acid dehydrogenase: MmarC7_1733.

## De novo purine biosynthesis, PRPP + glutamine => IMP (module M00048, partly present)
(1) 5-Phospho-alpha-D-ribose 1-diphosphate + L-Glutamine <=> 5-Phosphoribosylamine. 5-Phosphoribosylamine + Diphosphate + L-Glutamate <=> L-Glutamine + 5-Phospho-alpha-D-ribose 1-diphosphate + H2O (R01072, EC 2.4.2.14). Catalysed by amidophosphoribosyltransferase: MmarC7_0396.
(2) 5-Phosphoribosylamine <=> 5'-Phosphoribosylglycinamide. ATP + 5-Phosphoribosylamine + Glycine <=> ADP + Orthophosphate + 5'-Phosphoribosylglycinamide (R04144, EC 6.3.4.13). Catalysed by phosphoribosylamine---glycine ligase: MmarC7_1390.
(3) 5'-Phosphoribosylglycinamide <=> 5'-Phosphoribosyl-N-formylglycinamide. Formate + ATP + 5'-Phosphoribosylglycinamide <=> ADP + Orthophosphate + 5'-Phosphoribosyl-N-formylglycinamide (R06974, EC 6.3.1.21). Catalysed by phosphoribosylglycinamide formyltransferase 2: MmarC7_1122.
(4) 5'-Phosphoribosyl-N-formylglycinamide <=> 2-(Formamido)-N1-(5'-phosphoribosyl)acetamidine. ATP + 5'-Phosphoribosyl-N-formylglycinamide + L-Glutamine + H2O <=> ADP + Orthophosphate + 2-(Formamido)-N1-(5'-phosphoribosyl)acetamidine + L-Glutamate (R04463, EC 6.3.5.3). Catalysed by phosphoribosylformylglycinamidine synthase subunit PurQ / glutaminase: MmarC7_1178; phosphoribosylformylglycinamidine synthase subunit PurSL: MmarC7_1179.
(5) 2-(Formamido)-N1-(5'-phosphoribosyl)acetamidine <=> Aminoimidazole ribotide. ATP + 2-(Formamido)-N1-(5'-phosphoribosyl)acetamidine <=> ADP + Orthophosphate + Aminoimidazole ribotide (R04208, EC 6.3.3.1). Catalysed by phosphoribosylformylglycinamidine cyclo-ligase: MmarC7_0500.
(6) Aminoimidazole ribotide <=> 5-Carboxyamino-1-(5-phospho-D-ribosyl)imidazole. Reaction R07404. No gene is listed for this step.
(7) 5-Carboxyamino-1-(5-phospho-D-ribosyl)imidazole <=> 1-(5-Phospho-D-ribosyl)-5-amino-4-imidazolecarboxylate (R07405, EC 5.4.99.18). Catalysed by 5-(carboxyamino)imidazole ribonucleotide mutase: MmarC7_1285.
(8) 1-(5-Phospho-D-ribosyl)-5-amino-4-imidazolecarboxylate <=> 1-(5'-Phosphoribosyl)-5-amino-4-(N-succinocarboxamide)-imidazole. ATP + 1-(5-Phospho-D-ribosyl)-5-amino-4-imidazolecarboxylate + L-Aspartate <=> ADP + Orthophosphate + 1-(5'-Phosphoribosyl)-5-amino-4-(N-succinocarboxamide)-imidazole (R04591, EC 6.3.2.6). Catalysed by phosphoribosylaminoimidazole-succinocarboxamide synthase: MmarC7_1559.
(9) 1-(5'-Phosphoribosyl)-5-amino-4-(N-succinocarboxamide)-imidazole <=> 1-(5'-Phosphoribosyl)-5-amino-4-imidazolecarboxamide. 1-(5'-Phosphoribosyl)-5-amino-4-(N-succinocarboxamide)-imidazole <=> Fumarate + 1-(5'-Phosphoribosyl)-5-amino-4-imidazolecarboxamide (R04559, EC 4.3.2.2). Catalysed by adenylosuccinate lyase: MmarC7_0216.
(10) 1-(5'-Phosphoribosyl)-5-amino-4-imidazolecarboxamide <=> 1-(5'-Phosphoribosyl)-5-formamido-4-imidazolecarboxamide. Formate + ATP + 1-(5'-Phosphoribosyl)-5-amino-4-imidazolecarboxamide <=> ADP + Orthophosphate + 1-(5'-Phosphoribosyl)-5-formamido-4-imidazolecarboxamide (R06975, EC 6.3.4.23). Catalysed by 5-formaminoimidazole-4-carboxamide-1-(beta)-D-ribofuranosyl 5'-monophosphate synthetase: MmarC7_0618.
(11) 1-(5'-Phosphoribosyl)-5-formamido-4-imidazolecarboxamide <=> IMP. IMP + H2O <=> 1-(5'-Phosphoribosyl)-5-formamido-4-imidazolecarboxamide (R01127, EC 3.5.4.10). Catalysed by IMP cyclohydrolase: MmarC7_0555.

## Histidine biosynthesis, PRPP => histidine (module M00026, partly present)
(1) 5-Phospho-alpha-D-ribose 1-diphosphate <=> 1-(5-Phospho-D-ribosyl)-ATP. 1-(5-Phospho-D-ribosyl)-ATP + Diphosphate <=> ATP + 5-Phospho-alpha-D-ribose 1-diphosphate (R01071, EC 2.4.2.17). Catalysed by ATP phosphoribosyltransferase: MmarC7_0194.
(2) 1-(5-Phospho-D-ribosyl)-ATP <=> Phosphoribosyl-AMP. 1-(5-Phospho-D-ribosyl)-ATP + H2O <=> Phosphoribosyl-AMP + Diphosphate (R04035, EC 3.6.1.31). Catalysed by phosphoribosyl-ATP pyrophosphohydrolase: MmarC7_1048.
(3) Phosphoribosyl-AMP <=> 5-(5-Phospho-D-ribosylaminoformimino)-1-(5-phosphoribosyl)-imidazole-4-carboxamide. Phosphoribosyl-AMP + H2O <=> 5-(5-Phospho-D-ribosylaminoformimino)-1-(5-phosphoribosyl)-imidazole-4-carboxamide (R04037, EC 3.5.4.19). Catalysed by phosphoribosyl-AMP cyclohydrolase: MmarC7_1283.
(4) 5-(5-Phospho-D-ribosylaminoformimino)-1-(5-phosphoribosyl)-imidazole-4-carboxamide <=> N-(5'-Phospho-D-1'-ribulosylformimino)-5-amino-1-(5''-phospho-D-ribosyl)-4-imidazolecarboxamide (R04640, EC 5.3.1.16). Catalysed by phosphoribosylformimino-5-aminoimidazole carboxamide ribotide isomerase: MmarC7_0965, MmarC7_1415.
(5) N-(5'-Phospho-D-1'-ribulosylformimino)-5-amino-1-(5''-phospho-D-ribosyl)-4-imidazolecarboxamide <=> D-erythro-1-(Imidazol-4-yl)glycerol 3-phosphate. N-(5'-Phospho-D-1'-ribulosylformimino)-5-amino-1-(5''-phospho-D-ribosyl)-4-imidazolecarboxamide + L-Glutamine <=> D-erythro-1-(Imidazol-4-yl)glycerol 3-phosphate + 1-(5'-Phosphoribosyl)-5-amino-4-imidazolecarboxamide + L-Glutamate (R04558, EC 4.3.2.10). Catalysed by imidazole glycerol-phosphate synthase subunit HisF: MmarC7_0997; imidazole glycerol-phosphate synthase subunit HisH: MmarC7_1259.
(6) D-erythro-1-(Imidazol-4-yl)glycerol 3-phosphate <=> 3-(Imidazol-4-yl)-2-oxopropyl phosphate. D-erythro-1-(Imidazol-4-yl)glycerol 3-phosphate <=> 3-(Imidazol-4-yl)-2-oxopropyl phosphate + H2O (R03457, EC 4.2.1.19). Catalysed by imidazoleglycerol-phosphate dehydratase: MmarC7_1567.
(7) 3-(Imidazol-4-yl)-2-oxopropyl phosphate <=> L-Histidinol phosphate. L-Histidinol phosphate + 2-Oxoglutarate <=> 3-(Imidazol-4-yl)-2-oxopropyl phosphate + L-Glutamate (R03243, EC 2.6.1.9). Catalysed by histidinol-phosphate aminotransferase: MmarC7_0463.
(8) L-Histidinol phosphate <=> L-Histidinol. Reaction R03013. No gene is listed for this step.
(9) L-Histidinol <=> L-Histidinal. L-Histidinol + NAD+ <=> L-Histidinal + NADH + H+ (R03012, EC 1.1.1.23). Catalysed by histidinol dehydrogenase: MmarC7_0213.
(10) L-Histidinal <=> L-Histidine. L-Histidinal + H2O + NAD+ <=> L-Histidine + NADH + H+ (R01163, EC 1.1.1.23). Catalysed by histidinol dehydrogenase: MmarC7_0213.

## Lysine biosynthesis, succinyl-DAP pathway, aspartate => lysine (module M00016, partly present)
(1) L-Aspartate <=> 4-Phospho-L-aspartate. Reaction R00480 (MmarC7_0259), as in step 1 of module M00527.
(2) 4-Phospho-L-aspartate <=> L-Aspartate 4-semialdehyde. Reaction R02291 (MmarC7_0636), as in step 2 of module M00527.
(3) L-Aspartate 4-semialdehyde <=> (2S,4S)-4-Hydroxy-2,3,4,5-tetrahydrodipicolinate. Reaction R10147 (MmarC7_1597), as in step 3 of module M00527.
(4) (2S,4S)-4-Hydroxy-2,3,4,5-tetrahydrodipicolinate <=> 2,3,4,5-Tetrahydrodipicolinate. Reaction R04198 (MmarC7_0170), as in step 4 of module M00527. Alternatively: Reaction R04199 (MmarC7_0170), as in step 4 of module M00527.
(5) 2,3,4,5-Tetrahydrodipicolinate <=> N-Succinyl-2-L-amino-6-oxoheptanedioate. Reaction R04365. No gene is listed for this step.
